One subsystem of iEhel (maureencarey/paradigm), a genome-scale metabolic model of an organism or community that the file does not name: 5 reactions.
The model file names no subsystems; reactions are grouped by the subsystem or pathway that their identifiers have in BiGG, VMH, KEGG or MetaCyc, so a group may be only a fragment of its pathway.

- ATP + L-Glutamine + H2O + UTP => ADP + CTP + L-Glutamate + 2 H+ + Phosphate in the cytoplasm. CTP synthase (glutamine) (EC 6.3.4.2), no gene assigned.
- DATP + GMP => DADP + GDP in the cytoplasm. Guanylate kinase  GMPdATP (EC 2.7.4.8), no gene assigned.
- Alpha-D-Ribose 5-phosphate + Uracil => H2O + Pseudouridine 5 phosphate C9H11N2O9P in the cytoplasm. YUMP synthetase, no gene assigned.
- L-Aspartate + GTP + IMP => N6-(1,2-Dicarboxyethyl)-AMP + GDP + 2 H+ + Phosphate in the cytoplasm. Adenylosuccinate synthase (EC 6.3.4.4), no gene assigned.
- N6-(1,2-Dicarboxyethyl)-AMP <=> AMP + Fumarate in the cytoplasm. Adenylsuccinate lyase (EC 4.3.2.2), no gene assigned.

Subsystem: Purine and Pyrimidine Biosynthesis